Propanoate metabolism in Chlamydia trachomatis L1/224
Subsystem of Path2Models BMID000000142792, a genome-scale metabolic model of Chlamydia trachomatis L1/224. It holds 3 reactions and 6 genes.
The model assigns no subsystems; reactions are grouped by the KEGG pathway of their KEGG reaction, so a group may be only a fragment of its pathway. Arrows are two-way because the pipeline did not curate directions.

reaction | equation | compartment | EC | gene rule | PMID
MNXR358_i: Acetyl-CoA:carbon-dioxide ligase (ADP-forming) | H(+) + malonyl-CoA(5-) + ADP + phosphate ⇌ acetyl-CoA(4-) + ATP + bicarbonate | intracellular | 6.4.1.2 | L1224_00125 or L1224_00126 or L1224_00270 or L1224_00298 | -
MNXR4958_i: Succinate:CoA ligase (ADP-forming) | ADP + phosphate + succinyl-CoA(5-) ⇌ CoA + succinate(2-) + ATP | intracellular | 6.2.1.4, 6.2.1.5 | L1224_00875 or L1224_00876 | -
MNXR55927_i: Succinate:CoA ligase (GDP-forming) | H(+) + CoA + succinate(2-) + GTP ⇌ GDP(2-) + phosphate + succinyl-CoA(5-) | intracellular | 6.2.1.4 | L1224_00875 or L1224_00876 | -

Genes: L1224_00875, L1224_00876, L1224_00125, L1224_00126, L1224_00270, L1224_00298